One subsystem of Generated by homology with MetaCyc database (JunGeng/Microbiota-D3), a genome-scale metabolic model of Bifidobacterium longum NCC2705: 3 reactions and 2 genes.

1. Pup deamidase, EC 3.5.1.119
   C-terminal L-glutaminyl residue + H2O => ammonium + H+ + C-terminal L-glutamo group(2-)  (system)
   Genes: NP_696942.1

2. prokaryotic ubiquitin-like protein ligase, EC 6.3.1.19
   ATP + Protein-L-lysine + C-terminal L-glutamo group(2-) => ADP + N6-([prokaryotic ubiquitin-like protein]-gamma-L-glutamyl)-[protein]-L-lysine + H+ + phosphate  (system)
   Genes: NP_696944.1

3. N6-([prokaryotic ubiquitin-like protein]-gamma-L-glutamyl)-[protein]-L-lysine hydrolase
   N6-([prokaryotic ubiquitin-like protein]-gamma-L-glutamyl)-[protein]-L-lysine + H2O => Protein-L-lysine + C-terminal L-glutamo group(2-)  (system)
   Genes: NP_696942.1

Subsystem: protein Pupylation and dePupylation